AGORA2 Salmonella enterica subsp enterica serovar Enteritidis str CDC 2010K 1543: Aminosugar metabolism
Organism: Salmonella enterica subsp enterica serovar Enteritidis str CDC 2010K 1543
16 reactions and 16 genes.

1. N-Acetylglucosamine Kinase (ACGAMK), EC 2.7.1.59
   N-acetyl-D-glucosamine + ATP -> N-acetyl-D-glucosamine 6-phosphate(2-) + ADP + H+  (cytosol)
   Rhea 17420; KEGG R01201; MetaNetX MNXR95249

2. N-Acetylglucosamine-6-Phosphate Deacetylase (AGDC), EC 3.5.1.25
   N-acetyl-D-glucosamine 6-phosphate(2-) + H2O -> Acetate + D-Glucosamine 6-phosphate  (cytosol)
   Genes: SEEE1543_RS38950
   Rhea 22939; KEGG R02059; MetaNetX MNXR95528

3. Glucosamine-6-Phosphate Deaminase (G6PDA), EC 3.5.99.6
   D-Glucosamine 6-phosphate + H2O -> D-Fructose 6-phosphate + Ammonium  (cytosol)
   Genes: SEEE1543_RS38955
   Rhea 12175; KEGG R00765; MetaNetX MNXR99905

4. Glutamine-Fructose-6-Phosphate Transaminase (GF6PTA), EC 2.6.1.16
   D-Fructose 6-phosphate + L-glutamine -> D-Glucosamine 6-phosphate + L-glutamate  (cytosol)
   Genes: 882877.3.1572.peg or 882877.3.476.peg
   MetaNetX MNXR100107

5. N-acetylmannosamine 6-phosphate epimerase (AMANAPEr), EC 5.1.3.9
   N-acetyl-D-mannosamine 6-phosphate(2-) <-> N-acetyl-D-glucosamine 6-phosphate(2-)  (cytosol)
   Genes: SEEE1543_RS45780 or SEEE1543_RS37415
   MetaNetX MNXR81674

6. N-Acetylneuraminate lyase (ACNML), EC 4.1.3.3
   N-acetylneuraminate -> N-acetyl-D-mannosamine + Pyruvate  (cytosol)
   Genes: SEEE1543_RS45790
   Rhea 23299; KEGG R01811; MetaNetX MNXR95296

7. N-Acetyl-D-Mannosamine Kinase (AMANK), EC 2.7.1.60
   N-acetyl-D-mannosamine + ATP -> N-acetyl-D-mannosamine 6-phosphate(2-) + ADP + H+  (cytosol)
   Genes: SEEE1543_RS45775
   Rhea 25256; KEGG R02705; MetaNetX MNXR95805

8. UDP-N-acetyl-D-glucosamine 2-epimerase (Hydrolysis) (UAG2EMA), EC 3.2.1.183, 5.1.3.14, 5.1.3.7
   H2O + UDP-N-acetyl-alpha-D-glucosamine(2-) <-> N-acetyl-D-mannosamine + H+ + UDP  (cytosol)
   Genes: SEEE1543_RS42570
   KEGG R00414; MetaNetX MNXR105025

9. CDPglucose 4,6-hydro-lyase (CDPGHL), EC 4.2.1.45
   CDPglucose -> CDP-4-dehydro-6-deoxy-D-glucose + H2O  (cytosol)
   Genes: SEEE1543_RS32220
   MetaNetX MNXR15051

10. Hexokinase (D-Glucosamine:ATP) (HEX10), EC 2.7.1.1, 2.7.1.8
   ATP + D-Glucosamine -> ADP + D-Glucosamine 6-phosphate + H+  (cytosol)
   Rhea 10951; KEGG R01961; MetaNetX MNXR100613

11. UDP-N-Acetylglucosamine Diphosphorylase (UAGDP), EC 2.7.7.23
   N-Acetyl-D-glucosamine 1-phosphate + H+ + UTP -> Diphosphate + UDP-N-acetyl-alpha-D-glucosamine(2-)  (cytosol)
   Genes: 882877.3.477_5_4.peg
   MetaNetX MNXR105033

12. UDP-N-acetylglucosamine 2-epimerase (UAG2E), EC 5.1.3.14
   UDP-N-acetyl-alpha-D-glucosamine(2-) <-> UDP-N-acetyl-D-mannosamine  (cytosol)
   Genes: SEEE1543_RS42570
   MetaNetX MNXR55976

13. UDP-N-acetyl-D-mannosamine oxidoreductase (UACMAMO), EC 1.1.1.336
   H2O + 2 NAD+ + UDP-N-acetyl-D-mannosamine -> 3 H+ + 2 NADH + UDP-N-acetyl-D-mannosaminouronate  (cytosol)
   Genes: SEEE1543_RS42565
   MetaNetX MNXR55975

14. UDP-N-Acetylglucosamine 4-Epimerase (UAG4E), EC 5.1.3.7
   UDP-N-acetyl-alpha-D-glucosamine(2-) <-> UDP-N-acetyl-D-galactosamine(2-)  (cytosol)
   Genes: SEEE1543_RS38720 or (SEEE1543_RS32230 or SEEE1543_RS38720)
   MetaNetX MNXR55978

15. UDP-N-acetylglucosamine acyltransferase (UAGAAT), EC 2.3.1.129
   (R)-3-Hydroxytetradecanoyl-[acyl-carrier protein] + UDP-N-acetyl-alpha-D-glucosamine(2-) <-> acyl carrier protein + UDP-3-O-(3-hydroxytetradecanoyl)-N-acetylglucosamine  (cytosol)
   Genes: SEEE1543_RS40125
   MetaNetX MNXR38095

16. UDP-N-acetylglucosamine 1-carboxyvinyltransferase (EC 2.5.1.7) (UAGCVT_r)
   Phosphoenolpyruvate + UDP-N-acetyl-alpha-D-glucosamine(2-) <-> phosphate + UDP-N-acetyl-3-O-(1-carboxyvinyl)-D-glucosamine  (cytosol)
   Genes: SEEE1543_RS45630
   MetaNetX MNXR55980